Bacillus_subtilis_subsp._subtilis_str._168_SEED_model (yw595/SEED): Biotin metabolism
Organism: Bacillus subtilis subsp. subtilis str. 168
4 reactions and 4 genes.
The model file names no subsystems; reactions are grouped by the subsystem or pathway that their identifiers have in BiGG, VMH, KEGG or MetaCyc, so a group may be only a fragment of its pathway.

1. 6-Carboxyhyxanoate:CoA ligase (AMP-forming) (rxn02296_2), EC 6.2.1.14
   ATP + CoA + H+ + Pimelate -> PPi + AMP + Pimeloyl-CoA  (cytosol)
   Genes: peg.3027

2. 6-Carboxyhexanoyl-CoA:L-alanine C-carboxyhexanoyltransferase (rxn02297_2), EC 2.3.1.47
   L-Alanine + H+ + Pimeloyl-CoA -> CoA + CO2 + 8-Amino-7-oxononanoate  (cytosol)
   Genes: peg.3025

3. S-Adenosyl-L-methionine:8-amino-7-oxononanoate aminotransferase (rxn02312_2), EC 2.6.1.62
   S-Adenosyl-L-methionine + 8-Amino-7-oxononanoate <-> 7-8-Diaminononanoate + S-Adenosyl-4-methylthio-2-oxobutanoate  (cytosol)
   Genes: peg.3026

4. 7,8-Diaminononanoate:carbon-dioxide cyclo-ligase (rxn02277_2), EC 6.3.3.3
   ATP + CO2 + 7-8-Diaminononanoate -> ADP + Phosphate + 3 H+ + Dethiobiotin  (cytosol)
   Genes: peg.3024

Genes: peg.3025, peg.3024, peg.3026, peg.3027